One subsystem of AGORA2 Bifidobacterium bifidum ATCC 29521, a genome-scale metabolic model of Bifidobacterium bifidum ATCC 29521, version 2.01: 7 reactions and 4 genes.

- L-Aspartate 4-semialdehyde + Pyruvate => 2,3-Dihydrodipicolinate + 2 H2O + H+ in the cytosol. dihydrodipicolinate synthase (EC 4.3.3.7), no gene assigned. MetaNetX MNXR1557.
- 2,3-Dihydrodipicolinate + H+ + NADPH => NADP+ + 2,3,4,5-Tetrahydrodipicolinate in the cytosol. dihydrodipicolinate reductase (NADPH) (EC 1.3.1.26), no gene assigned. MetaNetX MNXR1556.
- H2O + Succinyl-CoA + 2,3,4,5-Tetrahydrodipicolinate => CoA + N-Succinyl-2-L-amino-6-oxoheptanedioate in the cytosol. tetrahydrodipicolinate succinylase (EC 2.3.1.117), encoded by dapD [BBBF_RS02460]. MetaNetX MNXR5036.
- 2-Oxoglutarate + N-Succinyl-LL-2,6-diaminoheptanedioate <=> L-glutamate + N-Succinyl-2-L-amino-6-oxoheptanedioate in the cytosol. succinyldiaminopimelate transaminase (EC 2.6.1.17), encoded by BBBF_RS05735. MetaNetX MNXR32377.
- L-2-Amino-6-oxopimelate => H2O + H+ + 2,3,4,5-Tetrahydrodipicolinate in the cytosol. L-2-Amino-6-oxopimelate conversion to 2,3,4,5-Tetrahydrodipicolinate (spontaneous), no gene assigned. MetaNetX MNXR15641.
- H2O + N-Succinyl-LL-2,6-diaminoheptanedioate => LL-2,6-Diaminoheptanedioate + Succinate in the cytosol. succinyl-diaminopimelate desuccinylase (EC 3.5.1.18), encoded by dapE [BBBF_RS01275]. MetaNetX MNXR4792.
- LL-2,6-Diaminoheptanedioate <=> meso-2,6-Diaminoheptanedioate in the cytosol. diaminopimelate epimerase (EC 5.1.1.7), encoded by dapF [BBBF_RS02325]. MetaNetX MNXR1432.

Subsystem: Lysine metabolism